One subsystem of tyellowstonii (SophiaSantos/DesignOptimizationMicrobialCommunities), a genome-scale metabolic model of an organism or community that the file does not name: 4 reactions.
The model file names no subsystems; reactions are grouped by the subsystem or pathway that their identifiers have in BiGG, VMH, KEGG or MetaCyc, so a group may be only a fragment of its pathway.

- Glycine + gamma-L-Glutamyl-L-cysteine + ATP -> ADP + Orthophosphate + Glutathione in the cytoplasmic. ATP + gamma-L-Glutamyl-L-cysteine + Glycine => ADP + Orthophosphate + Glutathione, no gene assigned.
- H2O + Glutathione <-> Cys-Gly + L-Glutamate in the cytoplasmic. Glutathione + H2O <=> Cys-Gly + L-Glutamate, no gene assigned.
- Cys-Gly + H2O <-> L-Cysteine + Glycine in the cytoplasmic. Cys-Gly + H2O <=> L-Cysteine + Glycine, no gene assigned.
- L-Cysteine + ATP + L-Glutamate -> ADP + gamma-L-Glutamyl-L-cysteine + Orthophosphate in the cytoplasmic. ATP + L-Glutamate + L-Cysteine => ADP + Orthophosphate + gamma-L-Glutamyl-L-cysteine, no gene assigned.

Subsystem: Glutathione metabolism